Chitin and N-acetylglucosamine utilization in Caulobacter vibrioides CB15
Subsystem of Caulobacter_crescentus_CB15_SEED_model (yw595/SEED), a genome-scale metabolic model of Caulobacter vibrioides CB15. It holds 3 reactions and 5 genes.

reaction | equation | compartment | EC | gene rule | PMID
rxn00016: Hexosaminidase | H2O + Chitobiose <=> 2 N-Acetyl-D-glucosamine | cytosol | 3.2.1.52 | peg.446 | -
rxn01484: N-Acetyl-D-glucosamine-6-phosphate amidohydrolase | H2O + N-Acetyl-D-glucosamine 6-phosphate <=> Acetate + D-Glucosamine phosphate | cytosol | 3.5.1.25 | (peg.442) or (peg.533) | -
rxn00552: D-Glucosamine-6-phosphate ketol-isomerase(deaminating) | H2O + D-Glucosamine phosphate => NH3 + D-fructose-6-phosphate | cytosol | 3.5.99.6 | (peg.443) or (peg.534) | -

Genes: peg.446, peg.442, peg.533, peg.443, peg.534